One subsystem of AGORA2 Staphylococcus aureus subsp aureus VRS1, a genome-scale metabolic model of Staphylococcus aureus subsp aureus VRS1, version 2.01: 181 reactions and 144 genes (part 2 of 2).

85. Glycyl-L-phenylalanine transport via ABC system
   ATP [cytosol] + Glycylphenylalanine [extracellular space] + H2O [cytosol] → ADP [cytosol] + Glycylphenylalanine [cytosol] + H+ [cytosol] + phosphate [cytosol]
   Genes: (MQA_RS09895 or MQA_RS09875) or (MQA_RS09905 or MQA_RS09865) or (MQA_RS09870 or MQA_RS09890) or MQA_RS17275 or (MQA_RS06530 or MQA_RS09880 or MQA_RS09885)
   MetaNetX MNXR29610

86. Glycyl-L-proline transport via ABC system
   ATP [cytosol] + Glycylproline [extracellular space] + H2O [cytosol] → ADP [cytosol] + Glycylproline [cytosol] + H+ [cytosol] + phosphate [cytosol]
   Genes: (MQA_RS09875 or MQA_RS09895) or (MQA_RS09905 or MQA_RS09865) or (MQA_RS09870 or MQA_RS09890) or MQA_RS17275 or (MQA_RS06530 or MQA_RS09885 or MQA_RS09880)
   MetaNetX MNXR27780

87. Glycyl-L-tyrosine transport via ABC system
   ATP [cytosol] + Glycyl-L-tyrosine [extracellular space] + H2O [cytosol] → ADP [cytosol] + Glycyl-L-tyrosine [cytosol] + H+ [cytosol] + phosphate [cytosol]
   Genes: (MQA_RS09875 or MQA_RS09895) or (MQA_RS09905 or MQA_RS09865) or (MQA_RS09870 or MQA_RS09890) or MQA_RS17275 or (MQA_RS09880 or MQA_RS09885 or MQA_RS06530)
   MetaNetX MNXR29611

88. Glycine Reversible Transport via Proton Symport
   Glycine [extracellular space] + H+ [extracellular space] ⇌ Glycine [cytosol] + H+ [cytosol]
   Genes: 1116214.3.1600_7.peg or 1116214.3.2302_7.peg
   MetaNetX MNXR100368

89. H2O Transport via Diffusion
   H2O [extracellular space] ⇌ H2O [cytosol]
   MetaNetX MNXR98641

90. h2s transport (diffusion)
   Hydrogen sulfide [extracellular space] ⇌ Hydrogen sulfide [cytosol]
   MetaNetX MNXR31666

91. Heme transport via ABC system, EC 3.6.3.41
   ATP [cytosol] + H2O [cytosol] + Protoheme [extracellular space] → ADP [cytosol] + H+ [cytosol] + Protoheme [cytosol] + phosphate [cytosol]
   Genes: MQA_RS15870 and (MQA_RS10110 or MQA_RS05930 or MQA_RS15875) and MQA_RS15865
   MetaNetX MNXR76153

92. Mercury (Hg+2) ABC transporter
   ATP [cytosol] + H2O [cytosol] + Hg2+ [cytosol] → ADP [cytosol] + H+ [cytosol] + Hg2+ [extracellular space] + phosphate [cytosol]
   Genes: MQA_RS17740
   MetaNetX MNXR2956

93. Transport of L-Histidine by Y+ Transporter
   L-histidine [cytosol] ⇌ L-histidine [extracellular space]
   Genes: 1116214.3.2180_16.peg

94. L-isoleucine reversible transport via proton symport
   H+ [extracellular space] + L-isoleucine [extracellular space] ⇌ H+ [cytosol] + L-isoleucine [cytosol]
   Genes: MQA_RS11945 or MQA_RS06285 or MQA_RS06890
   MetaNetX MNXR3095

95. Transport of L-Isoleucine  via Sodium Symport
   L-isoleucine [extracellular space] + Sodium [extracellular space] → L-isoleucine [cytosol] + Sodium [cytosol]
   Genes: 1116214.3.259_27.peg
   MetaNetX MNXR100823

96. Inosine Transport in via Proton Symport, Reversible
   H+ [extracellular space] + Inosine [extracellular space] ⇌ H+ [cytosol] + Inosine [cytosol]
   Genes: MQA_RS07835
   MetaNetX MNXR100850

97. Lactose transport via PEP:Pyr PTS, EC 2.8.3.1
   Lactose [extracellular space] + Phosphoenolpyruvate [cytosol] → Lactose 6-phosphate [cytosol] + Pyruvate [cytosol]
   Genes: MQA_RS15940 or MQA_RS15945 or MQA_RS15940
   MetaNetX MNXR3198

98. L-leucine reversible transport via proton symport
   H+ [extracellular space] + L-leucine [extracellular space] ⇌ H+ [cytosol] + L-leucine [cytosol]
   Genes: MQA_RS06890 or MQA_RS11945 or MQA_RS06285
   MetaNetX MNXR3223

99. Transport of L-Leucine via Sodium Symport
   L-leucine [extracellular space] + Sodium [extracellular space] → L-leucine [cytosol] + Sodium [cytosol]
   Genes: 1116214.3.259_27.peg
   MetaNetX MNXR101056

100. L-lysine transport out via proton antiport (cytoplasm to extracellular)
   H+ [extracellular space] + L-lysine [cytosol] → H+ [cytosol] + L-lysine [extracellular space]
   Genes: MQA_RS09060

101. L-Lactate Reversible Transport via Proton Symport
   H+ [extracellular space] + L-lactate [extracellular space] ⇌ H+ [cytosol] + L-lactate [cytosol]
   Genes: MQA_RS05905 or MQA_RS16790
   MetaNetX MNXR101277

102. na1[c]/malate symporter
   L-malate [extracellular space] + Sodium [extracellular space] ⇌ L-malate [cytosol] + Sodium [cytosol]
   Genes: MQA_RS18420
   MetaNetX MNXR27594

103. L-malate reversible transport via proton symport
   H+ [extracellular space] + L-malate [extracellular space] ⇌ H+ [cytosol] + L-malate [cytosol]
   Genes: MQA_RS18420
   MetaNetX MNXR3409

104. maltohexaose transport via ABC system
   ATP [cytosol] + H2O [cytosol] + Maltohexaose [extracellular space] → ADP [cytosol] + H+ [cytosol] + Maltohexaose [cytosol] + phosphate [cytosol]
   Genes: MQA_RS06425 or MQA_RS06430 or MQA_RS06415 or MQA_RS06420
   MetaNetX MNXR55687

105. Maltotriose transport via ABC system, EC 3.6.3
   ATP [cytosol] + H2O [cytosol] + maltotriose [extracellular space] → ADP [cytosol] + H+ [cytosol] + maltotriose [cytosol] + phosphate [cytosol]
   Genes: MQA_RS06415 and MQA_RS06420 and MQA_RS06425 and MQA_RS06430
   MetaNetX MNXR55689

106. maltose transport via ABC system, EC 3.6.3.19
   ATP [cytosol] + H2O [cytosol] + Maltose [extracellular space] → ADP [cytosol] + H+ [cytosol] + Maltose [cytosol] + phosphate [cytosol]
   Genes: MQA_RS06415 or MQA_RS06415 or (MQA_RS06430 and MQA_RS06420 and MQA_RS06425)
   MetaNetX MNXR3403

107. maltose transport via PEP:Pyr PTS
   Maltose [extracellular space] + Phosphoenolpyruvate [cytosol] → Maltose 6-phosphate [cytosol] + Pyruvate [cytosol]
   Genes: unknown gene and MQA_RS10340 and MQA_RS06555 and MQA_RS06555
   MetaNetX MNXR3404

108. Mannose-6-phosphate transport via phosphate antiport
   D-Mannose 6-phosphate [extracellular space] + 2 phosphate [cytosol] → D-Mannose 6-phosphate [cytosol] + 2 phosphate [extracellular space]
   Genes: MQA_RS06455
   MetaNetX MNXR3419

109. mannose transport via ABC transporter
   ATP [cytosol] + H2O [cytosol] + D-Mannose [extracellular space] → ADP [cytosol] + H+ [cytosol] + D-Mannose [cytosol] + phosphate [cytosol]

110. D-mannose transport via PEP:Pyr PTS
   D-Mannose [extracellular space] + Phosphoenolpyruvate [cytosol] → D-Mannose 6-phosphate [cytosol] + Pyruvate [cytosol]
   Genes: unknown gene and MQA_RS18160 and MQA_RS10340 and MQA_RS18160 and MQA_RS18160
   MetaNetX MNXR3429

111. L-methionyl-L-alanine transport via ABC system
   ATP [cytosol] + H2O [cytosol] + L-methionyl-L-alanine [extracellular space] → ADP [cytosol] + H+ [cytosol] + L-methionyl-L-alanine [cytosol] + phosphate [cytosol]
   Genes: (MQA_RS09895 or MQA_RS09875) or (MQA_RS09905 or MQA_RS09865) or (MQA_RS09870 or MQA_RS09890) or MQA_RS17275 or (MQA_RS06530 or MQA_RS09885 or MQA_RS09880)
   MetaNetX MNXR79907

112. D-methionine transport via ABC system
   ATP [cytosol] + H2O [cytosol] + D-Methionine [extracellular space] → ADP [cytosol] + H+ [cytosol] + D-Methionine [cytosol] + phosphate [cytosol]
   Genes: unknown gene and (MQA_RS09125 or MQA_RS07515) and (MQA_RS07520 or MQA_RS09130)
   MetaNetX MNXR3489

113. L-methionine S-oxide transport via ABC system
   ATP [cytosol] + H2O [cytosol] + L-Methionine Sulfoxide [extracellular space] → ADP [cytosol] + H+ [cytosol] + L-Methionine Sulfoxide [cytosol] + phosphate [cytosol]
   Genes: (MQA_RS07520 or MQA_RS09130) and (MQA_RS07515 or MQA_RS09125) and unknown gene
   MetaNetX MNXR3496

114. L-methionine R-oxide transport via ABC system
   ATP [cytosol] + H2O [cytosol] + L-methionine-R-sulfoxide [extracellular space] → ADP [cytosol] + H+ [cytosol] + L-methionine-R-sulfoxide [cytosol] + phosphate [cytosol]
   Genes: (MQA_RS07520 or MQA_RS09130) and unknown gene and (MQA_RS07515 or MQA_RS09125)
   MetaNetX MNXR27805

115. L-methionine transport via ABC system
   ATP [cytosol] + H2O [cytosol] + L-methionine [extracellular space] → ADP [cytosol] + H+ [cytosol] + L-methionine [cytosol] + phosphate [cytosol]
   Genes: 1116214.3.2549_28.peg or 1116214.3.2551_26.peg or 1116214.3.391_23.peg or 1116214.3.710_23.peg
   MetaNetX MNXR3503

116. L-methionine reversible transport via proton symport
   H+ [extracellular space] + L-methionine [extracellular space] ⇌ H+ [cytosol] + L-methionine [cytosol]
   Genes: 1116214.3.2189.peg

117. Menaquinone Secretion/ Uptake (Menaquinone 8)
   Menaquinone 8 [cytosol] ⇌ Menaquinone 8 [extracellular space]

118. mannitol transport via PEP:Pyr PTS
   D-Mannitol [extracellular space] + Phosphoenolpyruvate [cytosol] → D-Mannitol 1-phosphate [cytosol] + Pyruvate [cytosol]
   Genes: unknown gene and MQA_RS10340 and MQA_RS15750 and MQA_RS15750 and MQA_RS15760
   MetaNetX MNXR38088

119. manganese transport via ABC system, EC 3.6.3.35
   ATP [cytosol] + H2O [cytosol] + Mn2+ [extracellular space] → ADP [cytosol] + H+ [cytosol] + Mn2+ [cytosol] + phosphate [cytosol]
   Genes: MQA_RS08210 and MQA_RS08215 and unknown gene and MQA_RS08205
   MetaNetX MNXR19986

120. manganese transport in via proton symport
   H+ [extracellular space] + Mn2+ [extracellular space] → H+ [cytosol] + Mn2+ [cytosol]
   Genes: MQA_RS10445
   MetaNetX MNXR69476

121. Menaquinone 7 secretion
   Menaquinone 7 [cytosol] → Menaquinone 7 [extracellular space]

122. Nicotinic acid transport by proton symport reversible
   H+ [cytosol] + Nicotinate [cytosol] ⇌ H+ [extracellular space] + Nicotinate [extracellular space]

123. sodium transport out via proton antiport
   H+ [extracellular space] + Sodium [cytosol] → H+ [cytosol] + Sodium [extracellular space]
   Genes: (MQA_RS09975 or MQA_RS17140 or MQA_RS08195) or ((MQA_RS08195 or MQA_RS17140 or MQA_RS09975) and MQA_RS16460)

124. Nicotinamide transport by proton symport reversible
   H+ [cytosol] + Nicotinamide [cytosol] ⇌ H+ [extracellular space] + Nicotinamide [extracellular space]
   MetaNetX MNXR29121

125. Transport of Ammonium ion, EC 3.2.1.18
   Ammonium [extracellular space] ⇌ Ammonium [cytosol]
   MetaNetX MNXR82602

126. nickel transport via ABC system, EC 3.6.3.24
   ATP [cytosol] + H2O [cytosol] + nickel [extracellular space] → ADP [cytosol] + H+ [cytosol] + nickel [cytosol] + phosphate [cytosol]
   Genes: MQA_RS18435
   MetaNetX MNXR19978

127. nitrate transport in via proton symport
   H+ [extracellular space] + Nitrate [extracellular space] → H+ [cytosol] + Nitrate [cytosol]
   Genes: MQA_RS16890
   MetaNetX MNXR3846

128. nitrate transport in via nitrite antiport
   Nitrite [cytosol] + Nitrate [extracellular space] → Nitrite [extracellular space] + Nitrate [cytosol]
   Genes: 1116214.3.2251_15.peg

129. O2 transport in via diffusion
   O2 [extracellular space] → O2 [cytosol]

130. Lead (Pb+2) ABC transporter
   ATP [cytosol] + H2O [cytosol] + Lead [cytosol] → ADP [cytosol] + H+ [cytosol] + Lead [extracellular space] + phosphate [cytosol]
   Genes: MQA_RS17740
   MetaNetX MNXR94339

131. pimelate transport via diffusion, reversible
   Pimelate [extracellular space] ⇌ Pimelate [cytosol]

132. phosphate transport via ABC system, EC 3.6.3.27
   ATP [cytosol] + H2O [cytosol] + phosphate [extracellular space] → ADP [cytosol] + H+ [cytosol] + 2 phosphate [cytosol]
   Genes: MQA_RS11860 and MQA_RS11850 and MQA_RS11855 and MQA_RS11845
   MetaNetX MNXR4293

133. PIt6b irreversible
   H+ [extracellular space] + phosphate [extracellular space] → H+ [cytosol] + phosphate [cytosol]
   Genes: MQA_RS08365

134. PIt7ir
   3 Sodium [extracellular space] + phosphate [extracellular space] → 3 Sodium [cytosol] + phosphate [cytosol]
   Genes: MQA_RS05880

135. Pantothenate sodium symporter
   Sodium [extracellular space] + (R)-Pantothenate [extracellular space] → Sodium [cytosol] + (R)-Pantothenate [cytosol]
   Genes: 1116214.3.1800_1.peg
   MetaNetX MNXR103054

136. Diphosphate export via proton symport
   H+ [cytosol] + Diphosphate [cytosol] → H+ [extracellular space] + Diphosphate [extracellular space]
   Genes: MQA_RS08365
   MetaNetX MNXR29077

137. Transport of Proline via Pat4
   L-proline [extracellular space] ⇌ L-proline [cytosol]
   Genes: MQA_RS12940
   MetaNetX MNXR4457

138. L proline transport in via proton symport
   H+ [extracellular space] + L-proline [extracellular space] → H+ [cytosol] + L-proline [cytosol]
   Genes: MQA_RS12940

139. Na+/Proline-L Symporter
   Sodium [extracellular space] + L-proline [extracellular space] → Sodium [cytosol] + L-proline [cytosol]
   Genes: MQA_RS14655
   MetaNetX MNXR103197

140. Putrescine-ABC transport, EC 3.6.3.31
   ATP [cytosol] + H2O [cytosol] + Putrescine [extracellular space] → ADP [cytosol] + H+ [cytosol] + phosphate [cytosol] + Putrescine [cytosol]
   Genes: unknown gene and MQA_RS10425 and unknown genes and MQA_RS10420 and MQA_RS10430 and MQA_RS10415
   MetaNetX MNXR29076

141. riboflavin transport in via proton symport reversible
   H+ [extracellular space] + Riboflavin [extracellular space] ⇌ H+ [cytosol] + Riboflavin [cytosol]
   Genes: MQA_RS12310
   MetaNetX MNXR4624

142. salicin transport via PEP:Pyr PTS
   Phosphoenolpyruvate [cytosol] + Salicin [extracellular space] → Pyruvate [cytosol] + Salicin 6-phosphate [cytosol]
   Genes: unknown genes and MQA_RS10340 and unknown genes
   MetaNetX MNXR55898

143. D sorbitol transport via PEPPyr PTS
   Phosphoenolpyruvate [cytosol] + D-glucitol [extracellular space] → Pyruvate [cytosol] + D-Sorbitol 6-phosphate [cytosol]
   Genes: unknown gene and MQA_RS10340 and unknown genes
   MetaNetX MNXR4785

144. L-serine reversible transport via proton symport
   H+ [extracellular space] + L-serine [extracellular space] ⇌ H+ [cytosol] + L-serine [cytosol]
   Genes: MQA_RS13485 or MQA_RS17135
   MetaNetX MNXR104352

145. Siroheme transport via ABC system
   ATP [cytosol] + H2O [cytosol] + Siroheme [extracellular space] → ADP [cytosol] + H+ [cytosol] + phosphate [cytosol] + Siroheme [cytosol]

146. sulfate transport in via proton symport
   H+ [extracellular space] + sulfate [extracellular space] ⇌ H+ [cytosol] + sulfate [cytosol]
   MetaNetX MNXR4870

147. spermidine transport via ABC system, EC 3.6.3.31
   ATP [cytosol] + H2O [cytosol] + Spermidine [extracellular space] → ADP [cytosol] + H+ [cytosol] + phosphate [cytosol] + Spermidine [cytosol]
   Genes: unknown gene and MQA_RS10425 and unknown genes and MQA_RS10420 and MQA_RS10430 and MQA_RS10415
   MetaNetX MNXR29075

148. succinate transport via proton symport
   H+ [extracellular space] + Succinate [extracellular space] ⇌ H+ [cytosol] + Succinate [cytosol]
   MetaNetX MNXR4949

149. sucrose transport via PEP:Pyr PTS, EC 2.7.1.69
   Phosphoenolpyruvate [cytosol] + Sucrose [extracellular space] → Pyruvate [cytosol] + Sucrose 6-phosphate [cytosol]
   Genes: MQA_RS16845 and MQA_RS16845 and MQA_RS10340 and unknown gene
   MetaNetX MNXR4963

150. Thymidine Transport in via Proton Symport Reversible
   H+ [extracellular space] + Thymidine [extracellular space] ⇌ H+ [cytosol] + Thymidine [cytosol]
   Genes: MQA_RS07835
   MetaNetX MNXR5042

151. Thymidine Transport in via Sodium Symport
   Sodium [extracellular space] + Thymidine [extracellular space] → Sodium [cytosol] + Thymidine [cytosol]
   Genes: MQA_RS06920
   MetaNetX MNXR104819

152. Trimethylamine N-oxide transport via proton symport, reversible
   H+ [extracellular space] + Trimethylamine N-oxide [extracellular space] ⇌ H+ [cytosol] + Trimethylamine N-oxide [cytosol]

153. Trimethylamine transport via proton symport, reversible
   H+ [extracellular space] + trimethylamine [extracellular space] ⇌ H+ [cytosol] + trimethylamine [cytosol]

154. trehalose transport via PEP:Pyr PTS, EC 2.7.1.69
   Phosphoenolpyruvate [cytosol] + Trehalose [extracellular space] → Pyruvate [cytosol] + alpha,alpha-Trehalose 6-phosphate [cytosol]
   Genes: MQA_RS10340 and unknown gene and MQA_RS07570 and MQA_RS07570
   MetaNetX MNXR5126

155. uracil transport in via proton symport
   H+ [extracellular space] + uracil [extracellular space] → H+ [cytosol] + uracil [cytosol]
   Genes: MQA_RS10910

156. Urea Transport via Facilitate Diffusion
   Urea [extracellular space] ⇌ Urea [cytosol]
   Genes: MQA_RS16395
   MetaNetX MNXR105156

157. Uridine Transport in via Proton Symport Reversible
   H+ [extracellular space] + Uridine [extracellular space] ⇌ H+ [cytosol] + Uridine [cytosol]
   Genes: MQA_RS07835
   MetaNetX MNXR5310

158. Uridine Transport in via Sodium Symport
   Sodium [extracellular space] + Uridine [extracellular space] → Sodium [cytosol] + Uridine [cytosol]
   Genes: MQA_RS06920
   MetaNetX MNXR105167

159. L-valine reversible transport via proton symport
   H+ [extracellular space] + L-valine [extracellular space] ⇌ H+ [cytosol] + L-valine [cytosol]
   Genes: MQA_RS06890 or MQA_RS06285 or MQA_RS11945
   MetaNetX MNXR5323

160. L-Valine Transport in via Sodium Symport
   Sodium [extracellular space] + L-valine [extracellular space] → Sodium [cytosol] + L-valine [cytosol]
   Genes: 1116214.3.259_27.peg
   MetaNetX MNXR105189

161. xanthine transport in via proton symport
   H+ [extracellular space] + Xanthine [extracellular space] → H+ [cytosol] + Xanthine [cytosol]
   Genes: 1116214.3.342.peg

162. zinc transport via ABC system, EC 3.6.3.5
   ATP [cytosol] + H2O [cytosol] + Zinc [extracellular space] → ADP [cytosol] + H+ [cytosol] + phosphate [cytosol] + Zinc [cytosol]
   Genes: MQA_RS12660 and unknown gene and MQA_RS12655
   MetaNetX MNXR5385

163. Major Facilitator (Mfs) Tcdb:2.A.18.6.3
   L-glutamate [extracellular space] + Sodium [extracellular space] → L-glutamate [cytosol] + Sodium [cytosol]
   Genes: MQA_RS16680

164. Free Diffusion
   formaldehyde [extracellular space] ⇌ formaldehyde [cytosol]
   MetaNetX MNXR99238

165. Major Facilitator(MFS) TCDB:2.A.1.14.6
   Chloride [extracellular space] ⇌ Chloride [cytosol]
   MetaNetX MNXR1218

166. Adenosylcobalamin transport via ABC system
   Adenosylcobalamin [extracellular space] + ATP [cytosol] + H2O [cytosol] → Adenosylcobalamin [cytosol] + ADP [cytosol] + H+ [cytosol] + phosphate [cytosol]
   Genes: 1116214.3.2043_55.peg or 1116214.3.503_55.peg
   MetaNetX MNXR79875

167. Release of B12 by SIMPle Diffusion
   Adenosylcobalamin [cytosol] → Adenosylcobalamin [extracellular space]

168. Cob(1)alamin transport via ABC system, EC 3.6.3.33
   ATP [cytosol] + Cob(I)alamin [extracellular space] + H2O [cytosol] → ADP [cytosol] + Cob(I)alamin [cytosol] + H+ [cytosol] + phosphate [cytosol]
   MetaNetX MNXR81871

169. Cobalamin secretion
   Cob(I)alamin [cytosol] → Cob(I)alamin [extracellular space]

170. Copper transport via ABC system, EC 3.6.3.4
   ATP [cytosol] + Cu2+ [extracellular space] + H2O [cytosol] → ADP [cytosol] + Cu2+ [cytosol] + H+ [cytosol] + phosphate [cytosol]
   Genes: MQA_RS17740
   MetaNetX MNXR19990

171. Copper export via ATPase, EC 3.6.3, 3.6.3.4
   ATP [cytosol] + Cu2+ [cytosol] + H2O [cytosol] → ADP [cytosol] + Cu2+ [extracellular space] + H+ [cytosol] + phosphate [cytosol]
   Genes: MQA_RS17740
   MetaNetX MNXR19990

172. H+/K+ Gastric/Non-Gastric P-ATPase And ABC ATPase, EC 3.6.3.10, 3.6.3.12
   ATP [cytosol] + H2O [cytosol] + potassium [extracellular space] → ADP [cytosol] + H+ [extracellular space] + potassium [cytosol] + phosphate [cytosol]
   Genes: (MQA_RS05760 or MQA_RS15375) or MQA_RS05755 or (MQA_RS15370 or MQA_RS05765)
   MetaNetX MNXR100657

173. potassium transport via uniport reversible (facilitated diffusion)
   potassium [extracellular space] ⇌ potassium [cytosol]
   MetaNetX MNXR3189

174. potassium proton antiporter irreversible
   H+ [extracellular space] + potassium [cytosol] → H+ [cytosol] + potassium [extracellular space]
   Genes: MQA_RS10360

175. ammonium transport out via K+ antiport
   potassium [cytosol] + Ammonium [extracellular space] → potassium [extracellular space] + Ammonium [cytosol]
   Genes: MQA_RS15195
   MetaNetX MNXR83450

176. magnesium transport via ABC system, EC 3.6.3.2
   ATP [cytosol] + H2O [cytosol] + magnesium [extracellular space] → ADP [cytosol] + H+ [cytosol] + magnesium [cytosol] + phosphate [cytosol]
   MetaNetX MNXR3513

177. magnesium transport in/out via permease (no H+)
   magnesium [cytosol] ⇌ magnesium [extracellular space]
   Genes: MQA_RS16840 or MQA_RS16690
   MetaNetX MNXR3516

178. D-ribose transport out via ABC system
   ATP [cytosol] + H2O [cytosol] + D-ribose [cytosol] → ADP [cytosol] + H+ [cytosol] + phosphate [cytosol] + D-ribose [extracellular space]
   Genes: unknown gene and MQA_RS06705 and unknown genes
   MetaNetX MNXR69860

179. D-ribose transport via ABC system, EC 3.6.3.17
   ATP [cytosol] + H2O [cytosol] + D-ribose [extracellular space] → ADP [cytosol] + H+ [cytosol] + phosphate [cytosol] + D-ribose [cytosol]
   Genes: unknown genes and MQA_RS06705) or MQA_RS06710
   MetaNetX MNXR69860

180. thiamine transport via ABC system
   ATP [cytosol] + H2O [cytosol] + Thiamin [extracellular space] → ADP [cytosol] + H+ [cytosol] + phosphate [cytosol] + Thiamin [cytosol]
   MetaNetX MNXR5051

181. Thiamine export via diffusion
   Thiamin [cytosol] → Thiamin [extracellular space]

Subsystem: Transport, extracellular